# Homologous recombination - Campylobacter subantarcticus LMG 24377
KEGG pathway csf03440
Organism: Campylobacter subantarcticus LMG 24377 (Prokaryotes > Bacteria > Campylobacterota > Campylobacter)
Genes are placed on KEGG's reference pathway by orthology. The organism may not use every step.
Class: Genetic Information Processing > Replication and repair

Genes
recJ (CSUB8523_0011): single-stranded DNA-specific exonuclease [K07462; EC 3.1.-.-]
ssb (CSUB8523_1224): single-strand DNA binding protein [K03111]
CSUB8523_0706: single-strand DNA binding protein [K03111]
recR (CSUB8523_0517): recombination protein [K06187]
recA (CSUB8523_0157): recombinase [K03553]
ruvA (CSUB8523_0761): RuvABC resolvasome, subunit RuvA [K03550]
ruvB (CSUB8523_1559): RuvABC resolvasome, subunit RuvB [K03551; EC 5.6.2.4]
ruvC (CSUB8523_1886): RuvABC resolvasome, subunit RuvC [K01159; EC 3.1.21.10]
recG (CSUB8523_0823): ATP-dependent DNA helicase [K03655; EC 5.6.2.4]
addA (CSUB8523_0399): AddAB recombination complex, helicase AddA [K03582; EC 3.1.11.5]
dnaE (CSUB8523_1158): DNA polymerase III, alpha subunit [K02337; EC 2.7.7.7]
dnaN (CSUB8523_0002): DNA polymerase III, beta subunit [K02338; EC 2.7.7.7]
dnaX (CSUB8523_0491): DNA polymerase III, gamma and tau subunits [K02343; EC 2.7.7.7]
holA (CSUB8523_1222): DNA polymerase III, delta subunit [K02340; EC 2.7.7.7]
holB (CSUB8523_0804): DNA polymerase III, delta prime subunit [K02341; EC 2.7.7.7]
dnaQ (CSUB8523_1298): DNA polymerase III, epsilon subunit [K02342; EC 2.7.7.7]
priA (CSUB8523_1461): primosomal protein N' [K04066; EC 5.6.2.4]
